biomass (sysbiolux/ISB705MetabolicNetworkModeling): Heme degradation
Organism: Homo sapiens
4 reactions and 5 genes.

- 5 Hydrogen Ion + 3 NADPH + 3 Oxygen + Heme -> 3 H2O + 3 NADP + Biliverdin + Carbon monoxide + Fe2+ in the cytosol. Heme Oxygenase 1 (EC 1.14.99.3), encoded by HMOX1 or HMOX2.
- Hydrogen Ion + NADPH + Biliverdin -> NADP + Bilirubin in the cytosol. NAD (P)H Biliverdin Reductase (EC 1.3.1.24), encoded by BLVRB or BLVRA.
- Bilirubin + Uridine diphosphate glucuronic acid <-> Mono(Glucosyluronic Acid)Bilirubin + Uridine 5'-diphosphate in the cytosol. "UDP-Glucuronosyltransferase 1-10 Precursor, Cytosol", no gene assigned.
- Mono(Glucosyluronic Acid)Bilirubin + Uridine diphosphate glucuronic acid -> Bilirubin diglucuronide + Uridine 5'-diphosphate in the endoplasmic reticulum. Bilirubin Di-Glucuronide Production, encoded by UGT1A8.

Genes: BLVRB, BLVRA, HMOX1, HMOX2, UGT1A8